L-valine degradation II in an organism or community that the file does not name
Subsystem of C_beijerinckii_13821 (DriesClose/Validation-PaRMMoSaHN), a genome-scale metabolic model of an organism or community that the file does not name. It holds 21 reactions and 12 genes.

- NAD + Ethanol <=> H+ + NADH + Acetaldehyde in the cytosol. Ethanol:NAD+ oxidoreductase (EC 1.1.1.1), encoded by EGBHEG_21390 or EGBHEG_23635.
- NAD + Glycerol <=> H+ + NADH + D-Glyceraldehyde in the cytosol. Glycerol:NAD+ oxidoreductase (EC 1.1.1.1), encoded by EGBHEG_13255 or EGBHEG_14870 or EGBHEG_21390 or EGBHEG_23635.
- 2-Oxoglutarate + L-Leucine <=> L-Glutamate + 4MOP in the cytosol. L-Leucine:2-oxoglutarate aminotransferase (EC 2.6.1.42), encoded by EGBHEG_18735.
- 2-Oxoglutarate + L-Valine <=> L-Glutamate + 3-Methyl-2-oxobutanoate in the cytosol. L-Valine:2-oxoglutarate aminotransferase (EC 2.6.1.42), encoded by EGBHEG_18735.
- 2-Oxoglutarate + L-Isoleucine <=> L-Glutamate + 3MOP in the cytosol. L-Isoleucine:2-oxoglutarate aminotransferase (EC 2.6.1.42), encoded by EGBHEG_18735.
- H+ + 3MOP => CO2 + 2-Methylbutanal in the cytosol. (3S)-3-Methyl-2-oxopentanoate carboxy-lyase (EC 4.1.1.72), no gene assigned.
- NAD + Retinol <=> H+ + NADH + Retinal in the cytosol. Retinol:NAD+ oxidoreductase (EC 1.1.1.1), encoded by EGBHEG_14345 or EGBHEG_21390 or EGBHEG_23635.
- H+ + NADH + Propanal <=> NAD + Optal in the cytosol. Propane-1,3-diol:NAD+ 1-oxidoreductase (EC 1.1.1.1), encoded by EGBHEG_00960 or EGBHEG_02120 or EGBHEG_03285 or EGBHEG_09470 or EGBHEG_12345 or EGBHEG_21390 or EGBHEG_22150 or EGBHEG_23635.
- NAD + 2-phenylethanol <=> H+ + NADH + alpha-Tolualdehyde in the cytosol. Phenylethylalcohol:NAD+ oxidoreductase (EC 1.1.1.1), encoded by EGBHEG_21390 or EGBHEG_23635.
- NAD + Tyrosol <=> H+ + NADH + 4-Hydroxyphenylacetaldehyde in the cytosol. 4-Hydroxyphenylethanol:NAD+ oxidoreductase (EC 1.1.1.1), encoded by EGBHEG_21390 or EGBHEG_23635.
- NAD + 5beta-Cholestane-3alpha,7alpha,26-triol <=> H+ + NADH + 3alpha,7alpha-Dihydroxy-5beta-cholestan-26-al in the cytosol. rxn03282 (EC 1.1.1.1), encoded by EGBHEG_21390 or EGBHEG_23635.
- NAD + 3,4-Dihydroxyphenylethyleneglycol <=> H+ + NADH + 3,4-Dihydroxymandelaldehyde in the cytosol. 3,4-Dihydroxyphenylethyleneglycol:NAD+ oxidoreductase (EC 1.1.1.1), encoded by EGBHEG_21390 or EGBHEG_23635.
- NAD + Isoamyl alcohol <=> H+ + NADH + 3-Methylbutanal in the cytosol. 3-Methylbutanol:NAD(P) oxidoreductase (EC 1.1.1.1), encoded by EGBHEG_21390 or EGBHEG_23635.
- NAD + 1-Naphthalenemethanol <=> H+ + NADH + 1-Naphthaldehyde in the cytosol. 1-hydroxymethylnaphthalene:NAD+ oxidoreductase (EC 1.1.1.1), encoded by EGBHEG_21390 or EGBHEG_23635.
- NAD + (2-Naphthyl)methanol <=> H+ + NADH + 2-Naphthaldehyde in the cytosol. (2-naphthyl)methanol:NAD+ oxidoreductase (EC 1.1.1.1), encoded by EGBHEG_21390 or EGBHEG_23635.
- H+ + NADH + Chloral hydrate => H2O + NAD + Trichloroethanol in the cytosol. Trichloroethanol:NAD+ oxidoreductase (EC 1.1.1.1), encoded by EGBHEG_21390 or EGBHEG_23635.
- H+ + NADH + Aldophosphamide <=> NAD + Alcophosphamide in the cytosol. alcophosphamide:NAD+ oxidoreductase (EC 1.1.1.1), encoded by EGBHEG_21390 or EGBHEG_23635.
- NAD + 2-Phenyl-1,3-propanediol monocarbamate <=> H+ + NADH + 3-Carbamoyl-2-phenylpropionaldehyde in the cytosol. 2-phenyl-1,3-propanediol monocarbamate:NAD+ oxidoreductase (EC 1.1.1.1), encoded by EGBHEG_21390 or EGBHEG_23635.
- NAD + 4-Hydroxy-5-phenyltetrahydro-1,3-oxazin-2-one <=> H+ + NADH + 5-Phenyl-1,3-oxazinane-2,4-dione in the cytosol. 4-hydroxy-5-phenyltetrahydro-1,3-oxazin-2-one:NAD+ oxidoreductase (EC 1.1.1.1), encoded by EGBHEG_21390 or EGBHEG_23635.
- NAD + trans-3-Chloro-2-propene-1-ol <=> H+ + NADH + 3-Chloroallyl aldehyde in the cytosol. trans-3-Chloro-2-propene-1-ol:NAD+ oxidoreductase (EC 1.1.1.1), encoded by EGBHEG_21390 or EGBHEG_23635.
- NAD + cis-3-Chloro-2-propene-1-ol <=> H+ + NADH + cis-3-Chloroallyl aldehyde in the cytosol. cis-3-Chloro-2-propene-1-ol:NAD+ oxidoreductase (EC 1.1.1.1), encoded by EGBHEG_21390 or EGBHEG_23635.